AGORA2 Salmonella enterica subsp enterica serovar Agona str 04 O 05: Purine catabolism
Organism: Salmonella enterica subsp enterica serovar Agona str 04 O 05
17 reactions and 23 genes.

1. 5aizc decarboxylase, EC 4.1.1.21
   5-amino-1-(5-phospho-D-ribosyl)imidazole-4-carboxylate + H+ => 5-amino-1-(5-phospho-D-ribosyl)imidazole + CO2  (cytosol)
   Genes: (SA04_RS15890 and SA04_RS15885) or SA04_RS15890 or SA04_RS15885

2. 5-Hydroxyisourate amidohydrolase
   5-Hydroxyisourate + H2O <=> 5-Hydroxy-2-oxo-4-ureido-2,5-dihydro-1H-imidazole-5-carboxylate + H+  (cytosol)
   Genes: WP_000459942.1 or WP_000126601.1 or SA04_RS18740

3. Adenosine Deaminase, EC 3.5.4.4
   Adenosine + H2O + H+ => Inosine + Ammonium  (cytosol)
   Genes: WP_000565565.1 or SA04_RS20940

4. Purine-Nucleoside Phosphorylase (Inosine), EC 2.4.2.1, 2.4.2.15
   Inosine + phosphate <=> Hypoxanthine + alpha-D-Ribose 1-phosphate  (cytosol)
   Genes: SA04_RS22715 or SA04_RS27150 or (WP_000224864.1 or WP_001119748.1)

5. Purine-Nucleoside Phosphorylase (Deoxyinosine), EC 2.4.2.1, 2.4.2.4
   Deoxyinosine + phosphate <=> 2-Deoxy-D-ribose 1-phosphate + Hypoxanthine  (cytosol)
   Genes: SA04_RS22715 or SA04_RS27150 or (WP_000224864.1 or WP_001119748.1)

6. Purine-Nucleoside Phosphorylase (Deoxyadenosine), EC 2.4.2.1
   2-deoxyadenosine + phosphate <=> 2-Deoxy-D-ribose 1-phosphate + Adenine  (cytosol)
   Genes: SA04_RS22715 or SA04_RS27150 or (WP_000224864.1 or WP_001119748.1)

7. Purine-Nucleoside Phosphorylase (Deoxyguanosine), EC 2.4.2.1, 2.4.2.4
   Deoxyguanosine + phosphate <=> 2-Deoxy-D-ribose 1-phosphate + Guanine  (cytosol)
   Genes: SA04_RS22715 or SA04_RS27150 or (WP_000224864.1 or WP_001119748.1)

8. Guanine Deaminase, EC 3.5.4.3
   Guanine + H2O + H+ => Ammonium + Xanthine  (cytosol)
   Genes: WP_000565565.1 or SA04_RS20940

9. Xanthine phosphoribosyltransferase, reversible, EC 2.4.2.22, 2.4.2.8
   Diphosphate + Xanthosine 5-phosphate <=> 5-Phospho-alpha-D-ribose 1-diphosphate + Xanthine  (cytosol)
   Genes: SA04_RS25880 or SA04_RS24710 or WP_001292018.1

10. Purine-Nucleoside Phosphorylase (Guanosine), EC 2.4.2.1, 2.4.2.15
   Guanosine + phosphate <=> Guanine + alpha-D-Ribose 1-phosphate  (cytosol)
   Genes: SA04_RS22715 or SA04_RS27150 or (WP_001119748.1 or WP_000224864.1)

11. Purine nucleoside:orthophosphate ribosyltransferase
   Nebularine + phosphate <=> Purine + alpha-D-Ribose 1-phosphate  (cytosol)
   Genes: WP_000224864.1 or WP_001119748.1

12. adenosine hydrolase, EC 3.2.2.8
   Adenosine + H2O => Adenine + D-ribose  (cytosol)
   Genes: SA04_RS23105

13. allantoinase, EC 3.5.2.5
   Allantoin + H2O => allantoate + H+  (cytosol)
   Genes: SA04_RS15940

14. Allantoate amidinohydrolase, EC 3.5.3.4
   allantoate + H2O <=> (-)-Ureidoglycolate + Urea  (cytosol)
   Genes: WP_000195681.1

15. ureidoglycolate dehydrogenase, EC 1.1.1.154
   NAD+ + (-)-Ureidoglycolate => H+ + NADH + Oxalureate  (cytosol)
   Genes: (WP_000703929.1 or SA04_RS15915 or WP_000104231.1) or (WP_000703929.1 or SA04_RS15915 or WP_000104231.1)

16. (S)-urdglyc[c]:nad[c]P+ oxidoreductase, EC 1.1.1.154
   NADP+ + (-)-Ureidoglycolate <=> H+ + NADPH + Oxalureate  (cytosol)
   Genes: (SA04_RS15915 or WP_000703929.1 or WP_000104231.1) or (SA04_RS15915 or WP_000703929.1 or WP_000104231.1)

17. 5-Nucleotidase (IMP), EC 3.1.3.5, 3.1.3.99
   H2O + IMP => Inosine + phosphate  (cytosol)
   Genes: SA04_RS20680 or SA04_RS23020 or SA04_RS16080